Cardiolipin Biosynthesis CL(20:4(5Z,8Z,11Z,14Z)/16:1(9Z)/18:2(9Z,12Z)/18:4(6Z,9Z,12Z,15Z)) (SMP0236457)

Organism: Homo sapiens
Category: Metabolite Pathway / Metabolic

Reactions among these elements
1. Dihydroxyacetone phosphate + NADH => Glycerol 3-phosphate + NAD; catalysed by Glycerol-3-phosphate dehydrogenase [NAD(+)], cytoplasmic (GPD1)
2. Arachidonyl-CoA + Glycerol 3-phosphate => Coenzyme A + LysoPA(20:4(5Z,8Z,11Z,14Z)/0:0); catalysed by Glycerol-3-phosphate acyltransferase (GPAM)
3. LysoPA(20:4(5Z,8Z,11Z,14Z)/0:0) + Palmitoleyl-CoA => PA(20:4(5Z,8Z,11Z,14Z)/16:1(9Z)) + Coenzyme A; catalysed by 1-Acyl-sn-glycerol-3-phosphate acyltransferase epsilon (AGPAT5)
4. Cytidine triphosphate + PA(20:4(5Z,8Z,11Z,14Z)/16:1(9Z)) => Pyrophosphate + CDP-DG(20:4(5Z,8Z,11Z,14Z)/16:1(9Z)); catalysed by Phosphatidate cytidylyltransferase 2 (CDS2)
5. CDP-DG(20:4(5Z,8Z,11Z,14Z)/16:1(9Z)) + Glycerol 3-phosphate => PGP(20:4(5Z,8Z,11Z,14Z)/16:1(9Z)) + Cytidine monophosphate; catalysed by CDP-diacylglycerol--glycerol-3-phosphate 3-phosphatidyltransferase, mitochondrial (PGS1)

Proteins
Glycerol-3-phosphate dehydrogenase [NAD(+)], cytoplasmic (GPD1, P21695); 1-Acyl-sn-glycerol-3-phosphate acyltransferase epsilon (AGPAT5, Q9NUQ2); Phosphatidate cytidylyltransferase 2 (CDS2, O95674); CDP-diacylglycerol--glycerol-3-phosphate 3-phosphatidyltransferase, mitochondrial (PGS1, Q32NB8); Phosphatidylglycerophosphatase and protein-tyrosine phosphatase 1 (PTPMT1, Q8WUK0); Cardiolipin synthase (CRLS1, Q9UJA2); Glycerol-3-phosphate acyltransferase

Genes in the diagram
GPAM

Metabolites
Arachidonyl-CoA; CDP-DG(20:4(5Z,8Z,11Z,14Z)/16:1(9Z)); Coenzyme A; Cytidine monophosphate; Cytidine triphosphate; Dihydroxyacetone phosphate; Glycerol 3-phosphate; Hydrogen Ion; LysoPA(20:4(5Z,8Z,11Z,14Z)/0:0); NAD; NADH; PA(20:4(5Z,8Z,11Z,14Z)/16:1(9Z)); Palmitoleyl-CoA; PG(16:0/16:0); PGP(20:4(5Z,8Z,11Z,14Z)/16:1(9Z)); Phosphate; Pyrophosphate; Water

Description
Cardiolipin (CL) is an important component of the inner mitochondrial membrane where it constitutes about 20% of the total lipid composition. It is essential for the optimal function of numerous enzymes that are involved in mitochondrial energy metabolism (Wikipedia). Cardiolipin biosynthesis occurs mainly in the mitochondria, but there also exists an alternative synthesis route for CDP-diacylglycerol that takes place in the endoplasmic reticulum. This second route may supplement this pathway. All membrane-localized enzymes are coloured dark green in the image. First, dihydroxyacetone phosphate (or glycerone phosphate) from glycolysis is used by the cytosolic enzyme glycerol-3-phosphate dehydrogenase [NAD(+)] to synthesize sn-glycerol 3-phosphate. Second, the mitochondrial outer membrane enzyme glycerol-3-phosphate acyltransferase esterifies an acyl-group to the sn-1 position of sn-glycerol 3-phosphate to form 1-acyl-sn-glycerol 3-phosphate (lysophosphatidic acid or LPA). Third, the enzyme 1-acyl-sn-glycerol-3-phosphate acyltransferase converts LPA into phosphatidic acid (PA or 1,2-diacyl-sn-glycerol 3-phosphate) by esterifying an acyl-group to the sn-2 position of the glycerol backbone. PA is then transferred to the inner mitochondrial membrane to continue cardiolipin synthesis. Fourth, magnesium-dependent phosphatidate cytidylyltransferase catalyzes the conversion of PA into CDP-diacylglycerol. Fifth, CDP-diacylglycerol--glycerol-3-phosphate 3-phosphatidyltransferase synthesizes phosphatidylglycerophosphate (PGP). Sixth, phosphatidylglycerophosphatase and protein-tyrosine phosphatase dephosphorylates PGP to form phosphatidylglycerol (PG). Last, cardiolipin synthase catalyzes the synthesis of cardiolipin by transferring a phosphatidyl group from a second CDP-diacylglycerol to PG. It requires a divalent metal cation cofactor.

References
PMID 16678169, PMID 21173190, PMID 22409430, PMID 18238778, PMID 16460752, PMID 24549054, PMID 7772607, PMID 14702039, PMID 17974005